Butanoate metabolism in Haemophilus parainfluenzae (metagenomic species pangenome msp_0881)
Subsystem of Gut microbiome atlas model msp_0881, a genome-scale metabolic model of Haemophilus parainfluenzae (metagenomic species pangenome msp_0881). It holds 7 reactions.
The model file names no subsystems; reactions are grouped by the subsystem or pathway that their identifiers have in BiGG, VMH, KEGG or MetaCyc, so a group may be only a fragment of its pathway.

1. butyraldehyde:NAD+ oxidoreductase (CoA-acetylating), EC 1.2.1.10, 1.2.1.57
   NAD + CoA + Butanal => NADH + H+ + Butyryl-CoA  (cytosol)

2. Acetoacetyl-CoA hydrolase, EC 3.1.2.11
   H2O + Acetoacetyl-CoA => CoA + H+ + Acetoacetate  (cytosol)

3. 4-Hydroxybutanoate:NAD+ oxidoreductase, EC 1.1.1.61
   NADH + H+ + 4-Oxobutanoate => NAD + 4-Hydroxybutanoate  (cytosol)

4. Acetoin:NAD+ oxidoreductase, EC 1.1.1.5, 1.1.1.4
   NADH + H+ + DTYL => NAD + ACTN  (cytosol)

5. 3-Butyn-1-al:NAD+ oxidoreductase, EC 1.2.1.3
   H2O + NAD + 3-Butyn-1-al => NADH + 2 H+ + 3-Butynoate  (cytosol)

6. 4-hydroxybutyryl-CoA dehydratase, EC 4.2.1.120
   4-Hydroxybutyryl-CoA <=> H2O + 3-Butenoyl-CoA  (cytosol)

7. Vinylacetyl-CoA delta3-delta2-isomerase, EC 5.3.3.3
   3-Butenoyl-CoA <=> Crotonyl-CoA  (cytosol)